Aminoacyl-tRNA biosynthesis in Salinibacter ruber (strain DSM 13855 / M31)
Subsystem of Path2Models BMID000000141040, a genome-scale metabolic model of Salinibacter ruber (strain DSM 13855 / M31). It holds 26 reactions and 50 genes.
The model assigns no subsystems; reactions are grouped by the KEGG pathway of their KEGG reaction, so a group may be only a fragment of its pathway. Arrows are two-way because the pipeline did not curate directions.

1. 10-Formyltetrahydrofolate:L-methionyl-tRNA N-formyltransferase (MNXR55425_i), EC 2.1.2.9
   (6S)-5,6,7,8-tetrahydrofolate + N-formylmethionyl-tRNA(fMet) ⇌ 10-formyltetrahydrofolate(2-) + Met-tRNA(Met)  (intracellular)
   Genes: SRU_2171

2. L-Methionine:tRNAMet ligase (AMP-forming) (MNXR48613_i), EC 6.1.1.10
   H(+) + diphosphate(3-) + AMP + Met-tRNA(Met) ⇌ ATP + L-methionine zwitterion + tRNA(Met)  (intracellular)
   Genes: SRU_1557 or MetaCyc_GCIK_2658_MONOMER

3. L-Cysteine:tRNA(Cys) ligase (AMP-forming) (MNXR55176_i), EC 6.1.1.16
   H(+) + ATP + L-cysteine zwitterion + tRNA(Cys) ⇌ diphosphate(3-) + AMP + L-cysteinyl-tRNA(Cys)  (intracellular)
   Genes: SRU_1014 or MetaCyc_GCIK_2238_MONOMER

4. L-glutamate:tRNA(Glu) ligase (AMP-forming) (MNXR48752_i), EC 6.1.1.17, 6.1.1.24
   ATP + L-glutamate + tRNA(Glu) ⇌ diphosphate(3-) + AMP + L-glutamyl-tRNA(Glu)  (intracellular)
   Genes: SRU_1796 or MetaCyc_GCIK_2457_MONOMER

5. Glu-tRNA(Gln):L-glutamine amido-ligase(ADP-forming) (MNXR59559_i), EC 6.3.5.7
   H2O + ATP + L-glutamine zwitterion + L-glutamyl-tRNA(Glu) ⇌ 2 H(+) + ADP + L-glutamate + Gln-tRNA(Gln) + phosphate  (intracellular)
   Genes: SRU_0671 or SRU_1282 or SRU_1902 or MetaCyc_GCIK_1143_MONOMER or MetaCyc_GCIK_2414_MONOMER or MetaCyc_GCIK_2415_MONOMER

6. L-Glutamine:tRNA(Gln) ligase (AMP-forming) (MNXR35885_i), EC 6.1.1.18
   H(+) + diphosphate(3-) + AMP + Gln-tRNA(Gln) ⇌ ATP + L-glutamine zwitterion + tRNA(Gln)  (intracellular)
   Genes: SRU_1795 or MetaCyc_GCIK_2442_MONOMER

7. Asp-tRNA(Asn):L-glutamine amido-ligase (ADP-forming) (MNXR36000_i), EC 6.3.5.6
   H2O + ATP + L-glutamine zwitterion + L-aspartyl-tRNA(Asn) ⇌ 2 H(+) + ADP + L-glutamate + Asn-tRNA(Asn) + phosphate  (intracellular)
   Genes: SRU_0671 or SRU_1282 or SRU_1902 or MetaCyc_GCIK_1143_MONOMER or MetaCyc_GCIK_2414_MONOMER or MetaCyc_GCIK_2415_MONOMER

8. L-Asparagine:tRNA(Asn) ligase (AMP-forming) (MNXR48605_i), EC 6.1.1.22
   H(+) + diphosphate(3-) + AMP + Asn-tRNA(Asn) ⇌ L-asparagine zwitterion + ATP + tRNA(Asn)  (intracellular)
   Genes: SRU_1832 or MetaCyc_GCIK_2105_MONOMER

9. L-Aspartate:tRNAAsp ligase (AMP-forming) (MNXR48604_i), EC 6.1.1.-, 6.1.1.23
   ATP + L-aspartate(1-) + tRNA(Asn) ⇌ diphosphate(3-) + AMP + L-aspartyl-tRNA(Asn)  (intracellular)

10. L-Aspartate:tRNA(Asp) ligase (AMP-forming) (MNXR55086_i), EC 6.1.1.12, 6.1.1.23
   ATP + L-aspartate(1-) + tRNA(Asp) ⇌ diphosphate(3-) + AMP + L-aspartyl-tRNA(Asn)  (intracellular)
   Genes: SRU_1963 or MetaCyc_GCIK_2109_MONOMER

11. L-Isoleucine:tRNA(Ile) ligase (AMP-forming) (MNXR48610_i), EC 6.1.1.5
   H(+) + diphosphate(3-) + AMP + L-isoleucyl-tRNA(Ile) ⇌ L-isoleucine zwitterion + ATP + tRNA(Ile)  (intracellular)
   Genes: SRU_0456 or MetaCyc_GCIK_2546_MONOMER

12. L-Histidine:tRNA(His) ligase (AMP-forming) (MNXR48609_i), EC 6.1.1.21
   H(+) + diphosphate(3-) + AMP + L-histidyl-tRNA(His) ⇌ L-histidine zwitterion + ATP + tRNA(His)  (intracellular)
   Genes: SRU_0839 or MetaCyc_GCIK_2515_MONOMER

13. L-Phenylalanine:tRNA(Ala) ligase (AMP-forming) (MNXR48614_i), EC 6.1.1.20
   H(+) + diphosphate(3-) + AMP + L-phenylalanyl-tRNA(Phe) ⇌ ATP + tRNA(Phe) + L-phenylalanine  (intracellular)
   Genes: SRU_2806 or SRU_2807 or MetaCyc_GCIK_2831_MONOMER or MetaCyc_GCIK_2832_MONOMER

14. L-Arginine:tRNA(Arg) ligase (AMP-forming) (MNXR48603_i), EC 6.1.1.19
   2 H(+) + diphosphate(3-) + AMP + Arg-tRNA(Arg) ⇌ ATP + L-argininium(1+) + tRNA(Arg)  (intracellular)
   Genes: SRU_0986 or MetaCyc_GCIK_2090_MONOMER

15. glycine:tRNA(Gly) ligase (AMP-forming) (MNXR48608_i), EC 6.1.1.14
   H(+) + diphosphate(3-) + AMP + glycyl-tRNA(Gly) ⇌ glycine + ATP + tRNA(Gly)  (intracellular)
   Genes: SRU_2334 or MetaCyc_GCIK_2459_MONOMER

16. L-Serine:tRNA(Ser) ligase (AMP-forming) (MNXR48615_i), EC 6.1.1.11
   H(+) + diphosphate(3-) + AMP + L-seryl-tRNA(Ser) ⇌ ATP + L-serine + tRNA(Ser)  (intracellular)
   Genes: SRU_1855 or MetaCyc_GCIK_3101_MONOMER

17. L-serine:tRNASec ligase (AMP-forming) (MNXR60695_i), EC 6.1.1.11
   H(+) + ATP + L-serine + tRNA(Sec) ⇌ diphosphate(3-) + AMP + L-seryl-tRNA(Sec)  (intracellular)
   Genes: SRU_1855 or MetaCyc_GCIK_3101_MONOMER

18. L-Valine:tRNAVal ligase (AMP-forming) (MNXR50045_i), EC 6.1.1.9
   H(+) + diphosphate(3-) + AMP + L-valyl-tRNA(Val) ⇌ L-valine zwitterion + ATP + tRNA(Val)  (intracellular)
   Genes: SRU_2044 or MetaCyc_GCIK_3263_MONOMER

19. L-Alanine:tRNA(Ala) ligase (AMP-forming) (MNXR39686_i), EC 6.1.1.7
   H(+) + diphosphate(3-) + AMP + Ala-tRNA(Ala) ⇌ ATP + L-alanine zwitterion + tRNA(Ala)  (intracellular)
   Genes: SRU_1544 or MetaCyc_GCIK_2053_MONOMER or MetaCyc_GCIK_2054_MONOMER

20. L-Lysine:tRNALys ligase (AMP-forming) (MNXR55679_i), EC 6.1.1.6
   H(+) + ATP + L-lysinium(1+) + MNXM95609 ⇌ diphosphate(3-) + AMP + L-lysyl-tRNA(Lys)  (intracellular)
   Genes: SRU_0905 or MetaCyc_GCIK_2612_MONOMER

21. L-Leucine:tRNA(Leu) ligase (AMP-forming) (MNXR48611_i), EC 6.1.1.4
   H(+) + diphosphate(3-) + AMP + Leu-tRNA(Leu) ⇌ L-leucine zwitterion + ATP + tRNA(Leu)  (intracellular)
   Genes: SRU_0933 or MetaCyc_GCIK_2589_MONOMER

22. L-Threonine:tRNA(Thr) ligase (AMP-forming) (MNXR48616_i), EC 6.1.1.3
   H(+) + diphosphate(3-) + AMP + L-threonyl-tRNA(Thr) ⇌ L-threonine zwitterion + ATP + tRNA(Thr)  (intracellular)
   Genes: SRU_2802 or MetaCyc_GCIK_3171_MONOMER

23. L-Tryptophan -tRNA(Trp) ligase (AMP-forming) (MNXR48617_i), EC 6.1.1.2
   H(+) + diphosphate(3-) + AMP + L-tryptophyl-tRNA(Trp) ⇌ ATP + tRNA(Trp) + L-tryptophan zwitterion  (intracellular)
   Genes: SRU_1664 or MetaCyc_GCIK_3206_MONOMER

24. L-Tyrosine:tRNA(Tyr) ligase (AMP-forming) (MNXR39679_i), EC 6.1.1.1
   H(+) + diphosphate(3-) + AMP + L-tyrosyl-tRNA(Tyr) ⇌ ATP + L-tyrosine zwitterion + tRNA(Tyr)  (intracellular)
   Genes: SRU_1623 or MetaCyc_GCIK_3224_MONOMER

25. L-proline:tRNA(Pro) ligase (AMP-forming) (MNXR39691_i), EC 6.1.1.15
   H(+) + diphosphate(3-) + AMP + L-prolyl-tRNA(Pro) ⇌ L-proline + ATP + tRNA(Pro)  (intracellular)
   Genes: SRU_2541 or MetaCyc_GCIK_2889_MONOMER

26. L-Glutamate:tRNA(Gln) ligase (AMP-forming) (MNXR59509_i), EC 6.1.1.24
   H(+) + ATP + tRNA(Gln) + L-glutamate ⇌ diphosphate(3-) + AMP + L-glutamyl-tRNA(Glu)  (intracellular)

Genes: SRU_2171, SRU_1796, MetaCyc_GCIK_2457_MONOMER, SRU_0456, MetaCyc_GCIK_2546_MONOMER, SRU_1832, MetaCyc_GCIK_2105_MONOMER, SRU_0839, MetaCyc_GCIK_2515_MONOMER, SRU_2806, SRU_2807, MetaCyc_GCIK_2831_MONOMER, MetaCyc_GCIK_2832_MONOMER, SRU_0986, MetaCyc_GCIK_2090_MONOMER, SRU_1795, MetaCyc_GCIK_2442_MONOMER, SRU_1014, MetaCyc_GCIK_2238_MONOMER, SRU_2334, MetaCyc_GCIK_2459_MONOMER, SRU_1963, MetaCyc_GCIK_2109_MONOMER, SRU_1855, MetaCyc_GCIK_3101_MONOMER, SRU_1557, MetaCyc_GCIK_2658_MONOMER, SRU_2044, MetaCyc_GCIK_3263_MONOMER, SRU_1544, MetaCyc_GCIK_2053_MONOMER, MetaCyc_GCIK_2054_MONOMER, SRU_0905, MetaCyc_GCIK_2612_MONOMER, SRU_0933, MetaCyc_GCIK_2589_MONOMER, SRU_2802, MetaCyc_GCIK_3171_MONOMER, SRU_1664, MetaCyc_GCIK_3206_MONOMER, SRU_1623, MetaCyc_GCIK_3224_MONOMER, SRU_2541, MetaCyc_GCIK_2889_MONOMER, SRU_0671, SRU_1282, SRU_1902, MetaCyc_GCIK_1143_MONOMER, MetaCyc_GCIK_2414_MONOMER, MetaCyc_GCIK_2415_MONOMER